ecModel (SysBioChalmers/EnzymeConstrained_humanModels): Transport reactions (part 13 of 27)
Organism: Homo sapiens
5462 reactions and 575 genes.

2410. (No6) (HMR_0282No6)
   4.6296e-05 prot_P12104 [extracellular] + pmet_HMR_0282 [extracellular] -> eicosanoate [cytosol]
   Genes: FABP2

2411. (No7) (HMR_0282No7)
   4.6296e-05 prot_P07148 [extracellular] + pmet_HMR_0282 [extracellular] -> eicosanoate [cytosol]
   Genes: FABP1

2412. (No8) (HMR_0282No8)
   4.6296e-05 prot_O15540 [extracellular] + pmet_HMR_0282 [extracellular] -> eicosanoate [cytosol]
   Genes: FABP7

2413. (No9) (HMR_0282No9)
   4.6296e-05 prot_Q01469 [extracellular] + pmet_HMR_0282 [extracellular] -> eicosanoate [cytosol]
   Genes: FABP5

2414. (No10) (HMR_0282No10)
   4.6296e-05 prot_Q6P1M0 [extracellular] + pmet_HMR_0282 [extracellular] -> eicosanoate [cytosol]
   Genes: SLC27A4

2415. (No11) (HMR_0282No11)
   4.6296e-05 prot_P51161 [extracellular] + pmet_HMR_0282 [extracellular] -> eicosanoate [cytosol]
   Genes: FABP6

2416. (No12) (HMR_0282No12)
   4.6296e-05 prot_P15090 [extracellular] + pmet_HMR_0282 [extracellular] -> eicosanoate [cytosol]
   Genes: FABP4

2417. (No13) (HMR_0282No13)
   4.6296e-05 prot_A6NFH5 [extracellular] + pmet_HMR_0282 [extracellular] -> eicosanoate [cytosol]
   Genes: FABP12

2418. (No14) (HMR_0282No14)
   4.6296e-05 prot_Q0Z7S8 [extracellular] + pmet_HMR_0282 [extracellular] -> eicosanoate [cytosol]
   Genes: FABP9

2419. (arm) (arm_HMR_0266)
   elaidate -> pmet_HMR_0266  (extracellular)
   Genes: SLC27A6 or FABP3 or SLC27A1 or CD36 or SLC27A3 or FABP2 or FABP1 or FABP7 or FABP5 or SLC27A4 or FABP6 or FABP4 or FABP12 or FABP9 or ENSG00000263163

2420. (No1) (HMR_0266No1)
   4.6296e-05 prot_Q9Y2P4 [extracellular] + pmet_HMR_0266 [extracellular] -> elaidate [cytosol]
   Genes: SLC27A6

2421. HMR_0269
   ATP [cytosol] + elaidate [cytosol] + H2O [cytosol] -> ADP [cytosol] + elaidate [extracellular] + Pi [cytosol]
   Genes: ABCA1

2422. ATP-Binding Cassette (ABC) Tcdb:3.A.1.211.1 (r1519), EC 1.3.3.6
   ATP [cytosol] + elaidate [cytosol] + H2O [cytosol] -> ADP [cytosol] + elaidate [extracellular] + H+ [cytosol] + Pi [cytosol]
   Genes: ABCA1

2423. (No2) (HMR_0266No2)
   4.6296e-05 prot_P05413 [extracellular] + pmet_HMR_0266 [extracellular] -> elaidate [cytosol]
   Genes: FABP3

2424. (No3) (HMR_0266No3)
   4.6296e-05 prot_Q6PCB7 [extracellular] + pmet_HMR_0266 [extracellular] -> elaidate [cytosol]
   Genes: SLC27A1

2425. (No4) (HMR_0266No4)
   4.6296e-05 prot_P16671 [extracellular] + pmet_HMR_0266 [extracellular] -> elaidate [cytosol]
   Genes: CD36

2426. (No5) (HMR_0266No5)
   4.6296e-05 prot_Q5K4L6 [extracellular] + pmet_HMR_0266 [extracellular] -> elaidate [cytosol]
   Genes: SLC27A3

2427. (No6) (HMR_0266No6)
   4.6296e-05 prot_P12104 [extracellular] + pmet_HMR_0266 [extracellular] -> elaidate [cytosol]
   Genes: FABP2

2428. (No7) (HMR_0266No7)
   4.6296e-05 prot_P07148 [extracellular] + pmet_HMR_0266 [extracellular] -> elaidate [cytosol]
   Genes: FABP1

2429. (No8) (HMR_0266No8)
   4.6296e-05 prot_O15540 [extracellular] + pmet_HMR_0266 [extracellular] -> elaidate [cytosol]
   Genes: FABP7

2430. (No9) (HMR_0266No9)
   4.6296e-05 prot_Q01469 [extracellular] + pmet_HMR_0266 [extracellular] -> elaidate [cytosol]
   Genes: FABP5

2431. (No10) (HMR_0266No10)
   4.6296e-05 prot_Q6P1M0 [extracellular] + pmet_HMR_0266 [extracellular] -> elaidate [cytosol]
   Genes: SLC27A4

2432. (No11) (HMR_0266No11)
   4.6296e-05 prot_P51161 [extracellular] + pmet_HMR_0266 [extracellular] -> elaidate [cytosol]
   Genes: FABP6

2433. (No12) (HMR_0266No12)
   4.6296e-05 prot_P15090 [extracellular] + pmet_HMR_0266 [extracellular] -> elaidate [cytosol]
   Genes: FABP4

2434. (No13) (HMR_0266No13)
   4.6296e-05 prot_A6NFH5 [extracellular] + pmet_HMR_0266 [extracellular] -> elaidate [cytosol]
   Genes: FABP12

2435. (No14) (HMR_0266No14)
   4.6296e-05 prot_Q0Z7S8 [extracellular] + pmet_HMR_0266 [extracellular] -> elaidate [cytosol]
   Genes: FABP9

2436. (arm) (arm_HMR_0360)
   EPA -> pmet_HMR_0360  (extracellular)
   Genes: SLC27A6 or FABP3 or SLC27A1 or CD36 or SLC27A3 or FABP2 or FABP1 or FABP7 or FABP5 or SLC27A4 or FABP6 or FABP4 or FABP12 or FABP9 or ENSG00000263163

2437. (No1) (HMR_0360No1)
   4.6296e-05 prot_Q9Y2P4 [extracellular] + pmet_HMR_0360 [extracellular] -> EPA [cytosol]
   Genes: SLC27A6

2438. HMR 0363 (HMR_0363)
   ATP [cytosol] + EPA [cytosol] + H2O [cytosol] -> ADP [cytosol] + EPA [extracellular] + Pi [cytosol]
   Genes: ABCA1

2439. HMR_2575
   EPA [cytosol] -> EPA [peroxisome]

2440. (reversible) (HMR_2575_REV)
   EPA [peroxisome] -> EPA [cytosol]

2441. HMR_2564
   EPA [cytosol] -> EPA [nucleus]

2442. (reversible) (HMR_2564_REV)
   EPA [nucleus] -> EPA [cytosol]

2443. (arm) (arm_HMR_2585)
   EPA + H+ + NADPH + O2 -> pmet_HMR_2585  (cytosol)
   Genes: PTGS2 or PTGS1

2444. (No1) (HMR_2585No1)
   5.2659e-08 prot_P35354 [extracellular] + pmet_HMR_2585 [cytosol] -> (18R)-HEPE [cytosol] + H2O [cytosol] + NADP+ [cytosol]
   Genes: PTGS2

2445. Transport (ATP-Dependent) into Extracellular Space (CE7090te), EC 3.6.3.44
   (18R)-HEPE [cytosol] + ATP [cytosol] + H2O [cytosol] -> ADP [cytosol] + H+ [cytosol] + Pi [cytosol] + (18R)-HEPE [extracellular]
   Genes: ABCC1 or ABCC4 or ENSG00000278183

2446. (No2) (HMR_2585No2)
   5.2659e-08 prot_P23219 [extracellular] + pmet_HMR_2585 [cytosol] -> (18R)-HEPE [cytosol] + H2O [cytosol] + NADP+ [cytosol]
   Genes: PTGS1

2447. (No2) (HMR_0360No2)
   4.6296e-05 prot_P05413 [extracellular] + pmet_HMR_0360 [extracellular] -> EPA [cytosol]
   Genes: FABP3

2448. (No3) (HMR_0360No3)
   4.6296e-05 prot_Q6PCB7 [extracellular] + pmet_HMR_0360 [extracellular] -> EPA [cytosol]
   Genes: SLC27A1

2449. (No4) (HMR_0360No4)
   4.6296e-05 prot_P16671 [extracellular] + pmet_HMR_0360 [extracellular] -> EPA [cytosol]
   Genes: CD36

2450. (No5) (HMR_0360No5)
   4.6296e-05 prot_Q5K4L6 [extracellular] + pmet_HMR_0360 [extracellular] -> EPA [cytosol]
   Genes: SLC27A3

2451. (No6) (HMR_0360No6)
   4.6296e-05 prot_P12104 [extracellular] + pmet_HMR_0360 [extracellular] -> EPA [cytosol]
   Genes: FABP2

2452. (No7) (HMR_0360No7)
   4.6296e-05 prot_P07148 [extracellular] + pmet_HMR_0360 [extracellular] -> EPA [cytosol]
   Genes: FABP1

2453. (No8) (HMR_0360No8)
   4.6296e-05 prot_O15540 [extracellular] + pmet_HMR_0360 [extracellular] -> EPA [cytosol]
   Genes: FABP7

2454. (No9) (HMR_0360No9)
   4.6296e-05 prot_Q01469 [extracellular] + pmet_HMR_0360 [extracellular] -> EPA [cytosol]
   Genes: FABP5

2455. (No10) (HMR_0360No10)
   4.6296e-05 prot_Q6P1M0 [extracellular] + pmet_HMR_0360 [extracellular] -> EPA [cytosol]
   Genes: SLC27A4

2456. (No11) (HMR_0360No11)
   4.6296e-05 prot_P51161 [extracellular] + pmet_HMR_0360 [extracellular] -> EPA [cytosol]
   Genes: FABP6

2457. (No12) (HMR_0360No12)
   4.6296e-05 prot_P15090 [extracellular] + pmet_HMR_0360 [extracellular] -> EPA [cytosol]
   Genes: FABP4

2458. (No13) (HMR_0360No13)
   4.6296e-05 prot_A6NFH5 [extracellular] + pmet_HMR_0360 [extracellular] -> EPA [cytosol]
   Genes: FABP12

2459. (No14) (HMR_0360No14)
   4.6296e-05 prot_Q0Z7S8 [extracellular] + pmet_HMR_0360 [extracellular] -> EPA [cytosol]
   Genes: FABP9

2460. (arm) (arm_HMR_0400)
   gamma-linolenate -> pmet_HMR_0400  (extracellular)
   Genes: SLC27A6 or FABP3 or SLC27A1 or CD36 or SLC27A3 or FABP2 or FABP1 or FABP7 or FABP5 or SLC27A4 or FABP6 or FABP4 or FABP12 or FABP9 or ENSG00000263163

2461. (No1) (HMR_0400No1)
   4.6296e-05 prot_Q9Y2P4 [extracellular] + pmet_HMR_0400 [extracellular] -> gamma-linolenate [cytosol]
   Genes: SLC27A6

2462. HMR_0403
   ATP [cytosol] + gamma-linolenate [cytosol] + H2O [cytosol] -> ADP [cytosol] + gamma-linolenate [extracellular] + Pi [cytosol]
   Genes: ABCA1

2463. ATP-Binding Cassette (ABC) Tcdb:3.A.1.211.1 (r1520)
   ATP [cytosol] + gamma-linolenate [cytosol] + H2O [cytosol] -> ADP [cytosol] + gamma-linolenate [extracellular] + H+ [cytosol] + Pi [cytosol]
   Genes: ABCA1

2464. (No2) (HMR_0400No2)
   4.6296e-05 prot_P05413 [extracellular] + pmet_HMR_0400 [extracellular] -> gamma-linolenate [cytosol]
   Genes: FABP3

2465. (No3) (HMR_0400No3)
   4.6296e-05 prot_Q6PCB7 [extracellular] + pmet_HMR_0400 [extracellular] -> gamma-linolenate [cytosol]
   Genes: SLC27A1

2466. (No4) (HMR_0400No4)
   4.6296e-05 prot_P16671 [extracellular] + pmet_HMR_0400 [extracellular] -> gamma-linolenate [cytosol]
   Genes: CD36

2467. (No5) (HMR_0400No5)
   4.6296e-05 prot_Q5K4L6 [extracellular] + pmet_HMR_0400 [extracellular] -> gamma-linolenate [cytosol]
   Genes: SLC27A3

2468. (No6) (HMR_0400No6)
   4.6296e-05 prot_P12104 [extracellular] + pmet_HMR_0400 [extracellular] -> gamma-linolenate [cytosol]
   Genes: FABP2

2469. (No7) (HMR_0400No7)
   4.6296e-05 prot_P07148 [extracellular] + pmet_HMR_0400 [extracellular] -> gamma-linolenate [cytosol]
   Genes: FABP1

2470. (No8) (HMR_0400No8)
   4.6296e-05 prot_O15540 [extracellular] + pmet_HMR_0400 [extracellular] -> gamma-linolenate [cytosol]
   Genes: FABP7

2471. (No9) (HMR_0400No9)
   4.6296e-05 prot_Q01469 [extracellular] + pmet_HMR_0400 [extracellular] -> gamma-linolenate [cytosol]
   Genes: FABP5

2472. (No10) (HMR_0400No10)
   4.6296e-05 prot_Q6P1M0 [extracellular] + pmet_HMR_0400 [extracellular] -> gamma-linolenate [cytosol]
   Genes: SLC27A4

2473. (No11) (HMR_0400No11)
   4.6296e-05 prot_P51161 [extracellular] + pmet_HMR_0400 [extracellular] -> gamma-linolenate [cytosol]
   Genes: FABP6

2474. (No12) (HMR_0400No12)
   4.6296e-05 prot_P15090 [extracellular] + pmet_HMR_0400 [extracellular] -> gamma-linolenate [cytosol]
   Genes: FABP4

2475. (No13) (HMR_0400No13)
   4.6296e-05 prot_A6NFH5 [extracellular] + pmet_HMR_0400 [extracellular] -> gamma-linolenate [cytosol]
   Genes: FABP12

2476. (No14) (HMR_0400No14)
   4.6296e-05 prot_Q0Z7S8 [extracellular] + pmet_HMR_0400 [extracellular] -> gamma-linolenate [cytosol]
   Genes: FABP9

2477. (arm) (arm_HMR_0308)
   henicosanoic acid -> pmet_HMR_0308  (extracellular)
   Genes: SLC27A6 or FABP3 or SLC27A1 or CD36 or SLC27A3 or FABP2 or FABP1 or FABP7 or FABP5 or SLC27A4 or FABP6 or FABP4 or FABP12 or FABP9 or ENSG00000263163

2478. (No1) (HMR_0308No1)
   4.6296e-05 prot_Q9Y2P4 [extracellular] + pmet_HMR_0308 [extracellular] -> henicosanoic acid [cytosol]
   Genes: SLC27A6

2479. HMR 0311 (HMR_0311)
   ATP [cytosol] + H2O [cytosol] + henicosanoic acid [cytosol] -> ADP [cytosol] + henicosanoic acid [extracellular] + Pi [cytosol]
   Genes: ABCA1

2480. (No2) (HMR_0308No2)
   4.6296e-05 prot_P05413 [extracellular] + pmet_HMR_0308 [extracellular] -> henicosanoic acid [cytosol]
   Genes: FABP3

2481. (No3) (HMR_0308No3)
   4.6296e-05 prot_Q6PCB7 [extracellular] + pmet_HMR_0308 [extracellular] -> henicosanoic acid [cytosol]
   Genes: SLC27A1

2482. (No4) (HMR_0308No4)
   4.6296e-05 prot_P16671 [extracellular] + pmet_HMR_0308 [extracellular] -> henicosanoic acid [cytosol]
   Genes: CD36

2483. (No5) (HMR_0308No5)
   4.6296e-05 prot_Q5K4L6 [extracellular] + pmet_HMR_0308 [extracellular] -> henicosanoic acid [cytosol]
   Genes: SLC27A3

2484. (No6) (HMR_0308No6)
   4.6296e-05 prot_P12104 [extracellular] + pmet_HMR_0308 [extracellular] -> henicosanoic acid [cytosol]
   Genes: FABP2

2485. (No7) (HMR_0308No7)
   4.6296e-05 prot_P07148 [extracellular] + pmet_HMR_0308 [extracellular] -> henicosanoic acid [cytosol]
   Genes: FABP1

2486. (No8) (HMR_0308No8)
   4.6296e-05 prot_O15540 [extracellular] + pmet_HMR_0308 [extracellular] -> henicosanoic acid [cytosol]
   Genes: FABP7

2487. (No9) (HMR_0308No9)
   4.6296e-05 prot_Q01469 [extracellular] + pmet_HMR_0308 [extracellular] -> henicosanoic acid [cytosol]
   Genes: FABP5

2488. (No10) (HMR_0308No10)
   4.6296e-05 prot_Q6P1M0 [extracellular] + pmet_HMR_0308 [extracellular] -> henicosanoic acid [cytosol]
   Genes: SLC27A4

2489. (No11) (HMR_0308No11)
   4.6296e-05 prot_P51161 [extracellular] + pmet_HMR_0308 [extracellular] -> henicosanoic acid [cytosol]
   Genes: FABP6

2490. (No12) (HMR_0308No12)
   4.6296e-05 prot_P15090 [extracellular] + pmet_HMR_0308 [extracellular] -> henicosanoic acid [cytosol]
   Genes: FABP4

2491. (No13) (HMR_0308No13)
   4.6296e-05 prot_A6NFH5 [extracellular] + pmet_HMR_0308 [extracellular] -> henicosanoic acid [cytosol]
   Genes: FABP12

2492. (No14) (HMR_0308No14)
   4.6296e-05 prot_Q0Z7S8 [extracellular] + pmet_HMR_0308 [extracellular] -> henicosanoic acid [cytosol]
   Genes: FABP9

2493. (arm) (arm_HMR_0187)
   lauric acid -> pmet_HMR_0187  (extracellular)
   Genes: SLC27A6 or FABP3 or SLC27A1 or CD36 or SLC27A3 or FABP2 or FABP1 or FABP7 or FABP5 or SLC27A4 or FABP6 or FABP4 or FABP12 or FABP9 or ENSG00000263163

2494. (No1) (HMR_0187No1)
   4.6296e-05 prot_Q9Y2P4 [extracellular] + pmet_HMR_0187 [extracellular] -> lauric acid [cytosol]
   Genes: SLC27A6

2495. (arm) (arm_HMR_0190)
   ATP + H2O + lauric acid -> pmet_HMR_0190  (cytosol)
   Genes: CA12 or CA2 or CA9 or CA14 or CA6 or CA1 or NAE1 or CA3 or ABCA1 or AP1G1 or CA4 or CA7 or CA5B or CA5A or CA8 or CA13

2496. (No1) (HMR_0190No1)
   6.6138e-11 prot_O43570 [extracellular] + pmet_HMR_0190 [cytosol] -> ADP [cytosol] + lauric acid [extracellular] + Pi [cytosol]
   Genes: CA12

2497. (No2) (HMR_0190No2)
   6.6138e-11 prot_P00918 [extracellular] + pmet_HMR_0190 [cytosol] -> ADP [cytosol] + lauric acid [extracellular] + Pi [cytosol]
   Genes: CA2

2498. (No3) (HMR_0190No3)
   6.6138e-11 prot_Q16790 [extracellular] + pmet_HMR_0190 [cytosol] -> ADP [cytosol] + lauric acid [extracellular] + Pi [cytosol]
   Genes: CA9

2499. (No4) (HMR_0190No4)
   6.6138e-11 prot_Q9ULX7 [extracellular] + pmet_HMR_0190 [cytosol] -> ADP [cytosol] + lauric acid [extracellular] + Pi [cytosol]
   Genes: CA14

2500. (No5) (HMR_0190No5)
   6.6138e-11 prot_P23280 [extracellular] + pmet_HMR_0190 [cytosol] -> ADP [cytosol] + lauric acid [extracellular] + Pi [cytosol]
   Genes: CA6

2501. (No6) (HMR_0190No6)
   6.6138e-11 prot_P00915 [extracellular] + pmet_HMR_0190 [cytosol] -> ADP [cytosol] + lauric acid [extracellular] + Pi [cytosol]
   Genes: CA1

2502. (No7) (HMR_0190No7)
   6.6138e-11 prot_Q13564 [extracellular] + pmet_HMR_0190 [cytosol] -> ADP [cytosol] + lauric acid [extracellular] + Pi [cytosol]
   Genes: NAE1

2503. (No8) (HMR_0190No8)
   6.6138e-11 prot_P07451 [extracellular] + pmet_HMR_0190 [cytosol] -> ADP [cytosol] + lauric acid [extracellular] + Pi [cytosol]
   Genes: CA3

2504. (No9) (HMR_0190No9)
   6.6138e-11 prot_O95477 [extracellular] + pmet_HMR_0190 [cytosol] -> ADP [cytosol] + lauric acid [extracellular] + Pi [cytosol]
   Genes: ABCA1

2505. (No10) (HMR_0190No10)
   pmet_HMR_0190 [cytosol] + 6.6138e-11 prot_O43747 [extracellular] -> ADP [cytosol] + lauric acid [extracellular] + Pi [cytosol]
   Genes: AP1G1

2506. (No11) (HMR_0190No11)
   6.6138e-11 prot_P22748 [extracellular] + pmet_HMR_0190 [cytosol] -> ADP [cytosol] + lauric acid [extracellular] + Pi [cytosol]
   Genes: CA4

2507. (No12) (HMR_0190No12)
   6.6138e-11 prot_P43166 [extracellular] + pmet_HMR_0190 [cytosol] -> ADP [cytosol] + lauric acid [extracellular] + Pi [cytosol]
   Genes: CA7

2508. (No13) (HMR_0190No13)
   6.6138e-11 prot_Q9Y2D0 [extracellular] + pmet_HMR_0190 [cytosol] -> ADP [cytosol] + lauric acid [extracellular] + Pi [cytosol]
   Genes: CA5B

2509. (No14) (HMR_0190No14)
   6.6138e-11 prot_P35218 [extracellular] + pmet_HMR_0190 [cytosol] -> ADP [cytosol] + lauric acid [extracellular] + Pi [cytosol]
   Genes: CA5A

2510. (No15) (HMR_0190No15)
   6.6138e-11 prot_P35219 [extracellular] + pmet_HMR_0190 [cytosol] -> ADP [cytosol] + lauric acid [extracellular] + Pi [cytosol]
   Genes: CA8

2511. (No16) (HMR_0190No16)
   6.6138e-11 prot_Q8N1Q1 [extracellular] + pmet_HMR_0190 [cytosol] -> ADP [cytosol] + lauric acid [extracellular] + Pi [cytosol]
   Genes: CA13

2512. (No2) (HMR_0187No2)
   4.6296e-05 prot_P05413 [extracellular] + pmet_HMR_0187 [extracellular] -> lauric acid [cytosol]
   Genes: FABP3

2513. (No3) (HMR_0187No3)
   4.6296e-05 prot_Q6PCB7 [extracellular] + pmet_HMR_0187 [extracellular] -> lauric acid [cytosol]
   Genes: SLC27A1

2514. (No4) (HMR_0187No4)
   4.6296e-05 prot_P16671 [extracellular] + pmet_HMR_0187 [extracellular] -> lauric acid [cytosol]
   Genes: CD36

2515. (No5) (HMR_0187No5)
   4.6296e-05 prot_Q5K4L6 [extracellular] + pmet_HMR_0187 [extracellular] -> lauric acid [cytosol]
   Genes: SLC27A3

2516. (No6) (HMR_0187No6)
   4.6296e-05 prot_P12104 [extracellular] + pmet_HMR_0187 [extracellular] -> lauric acid [cytosol]
   Genes: FABP2

2517. (No7) (HMR_0187No7)
   4.6296e-05 prot_P07148 [extracellular] + pmet_HMR_0187 [extracellular] -> lauric acid [cytosol]
   Genes: FABP1

2518. (No8) (HMR_0187No8)
   4.6296e-05 prot_O15540 [extracellular] + pmet_HMR_0187 [extracellular] -> lauric acid [cytosol]
   Genes: FABP7

2519. (No9) (HMR_0187No9)
   4.6296e-05 prot_Q01469 [extracellular] + pmet_HMR_0187 [extracellular] -> lauric acid [cytosol]
   Genes: FABP5

2520. (No10) (HMR_0187No10)
   4.6296e-05 prot_Q6P1M0 [extracellular] + pmet_HMR_0187 [extracellular] -> lauric acid [cytosol]
   Genes: SLC27A4

2521. (No11) (HMR_0187No11)
   4.6296e-05 prot_P51161 [extracellular] + pmet_HMR_0187 [extracellular] -> lauric acid [cytosol]
   Genes: FABP6

2522. (No12) (HMR_0187No12)
   4.6296e-05 prot_P15090 [extracellular] + pmet_HMR_0187 [extracellular] -> lauric acid [cytosol]
   Genes: FABP4

2523. (No13) (HMR_0187No13)
   4.6296e-05 prot_A6NFH5 [extracellular] + pmet_HMR_0187 [extracellular] -> lauric acid [cytosol]
   Genes: FABP12

2524. (No14) (HMR_0187No14)
   4.6296e-05 prot_Q0Z7S8 [extracellular] + pmet_HMR_0187 [extracellular] -> lauric acid [cytosol]
   Genes: FABP9

2525. (arm) (arm_HMR_0330)
   lignocerate -> pmet_HMR_0330  (extracellular)
   Genes: SLC27A6 or FABP3 or SLC27A1 or CD36 or SLC27A3 or FABP2 or FABP1 or FABP7 or FABP5 or SLC27A4 or FABP6 or FABP4 or FABP12 or FABP9 or ENSG00000263163

2526. (No1) (HMR_0330No1)
   4.6296e-05 prot_Q9Y2P4 [extracellular] + pmet_HMR_0330 [extracellular] -> lignocerate [cytosol]
   Genes: SLC27A6

2527. HMR_0335
   ATP [cytosol] + H2O [cytosol] + lignocerate [cytosol] -> ADP [cytosol] + lignocerate [extracellular] + Pi [cytosol]
   Genes: ABCA1

2528. (arm) (arm_HMR_8946)
   lignocerate + Na+ -> pmet_HMR_8946  (extracellular)
   Genes: SLC27A6 or SLC27A1 or SLC27A3 or SLC27A4 or ENSG00000263163

2529. (No1) (HMR_8946No1)
   4.6296e-05 prot_Q9Y2P4 [extracellular] + pmet_HMR_8946 [extracellular] -> lignocerate [cytosol] + Na+ [cytosol]
   Genes: SLC27A6

2530. ATP-Binding Cassette (ABC) Tcdb:3.A.1.211.1 (r1522)
   ATP [cytosol] + H2O [cytosol] + lignocerate [cytosol] -> ADP [cytosol] + H+ [cytosol] + lignocerate [extracellular] + Pi [cytosol]
   Genes: ABCA1

2531. Lignocerate Transport by FATP (arm) (arm_LGNCFATPtc)
   ATP [cytosol] + CoA [cytosol] + lignocerate [extracellular] -> pmet_LGNCFATPtc [cytosol]
   Genes: SLC27A1 or SLC27A2

2532. Lignocerate Transport by FATP (No1) (LGNCFATPtcNo1)
   4.6296e-05 prot_Q6PCB7 [extracellular] + pmet_LGNCFATPtc [cytosol] -> AMP [cytosol] + PPi [cytosol] + tetracosanoyl-CoA [cytosol]
   Genes: SLC27A1

2533. HMR_3019
   tetracosanoyl-CoA [cytosol] -> tetracosanoyl-CoA [peroxisome]
   Genes: ABCD1

2534. (reversible) (HMR_3019_REV)
   tetracosanoyl-CoA [peroxisome] -> tetracosanoyl-CoA [cytosol]
   Genes: ABCD1

2535. Transport of Lignocericyl Coenzyme A from Cytosol to Peroxisome. (LGNCCOAtcx)
   ATP [cytosol] + H2O [cytosol] + tetracosanoyl-CoA [cytosol] -> ADP [cytosol] + H+ [cytosol] + Pi [cytosol] + tetracosanoyl-CoA [peroxisome]
   Genes: ABCD1 and ABCD2

2536. Lignocerate Transport by FATP (No2) (LGNCFATPtcNo2)
   0.0095785 prot_O14975 [extracellular] + pmet_LGNCFATPtc [cytosol] -> AMP [cytosol] + PPi [cytosol] + tetracosanoyl-CoA [cytosol]
   Genes: SLC27A2

2537. (No2) (HMR_8946No2)
   4.6296e-05 prot_Q6PCB7 [extracellular] + pmet_HMR_8946 [extracellular] -> lignocerate [cytosol] + Na+ [cytosol]
   Genes: SLC27A1

2538. (No3) (HMR_8946No3)
   4.6296e-05 prot_Q5K4L6 [extracellular] + pmet_HMR_8946 [extracellular] -> lignocerate [cytosol] + Na+ [cytosol]
   Genes: SLC27A3

2539. (No4) (HMR_8946No4)
   4.6296e-05 prot_Q6P1M0 [extracellular] + pmet_HMR_8946 [extracellular] -> lignocerate [cytosol] + Na+ [cytosol]
   Genes: SLC27A4

2540. (No2) (HMR_0330No2)
   4.6296e-05 prot_P05413 [extracellular] + pmet_HMR_0330 [extracellular] -> lignocerate [cytosol]
   Genes: FABP3

2541. (No3) (HMR_0330No3)
   4.6296e-05 prot_Q6PCB7 [extracellular] + pmet_HMR_0330 [extracellular] -> lignocerate [cytosol]
   Genes: SLC27A1

2542. (No4) (HMR_0330No4)
   4.6296e-05 prot_P16671 [extracellular] + pmet_HMR_0330 [extracellular] -> lignocerate [cytosol]
   Genes: CD36

2543. (No5) (HMR_0330No5)
   4.6296e-05 prot_Q5K4L6 [extracellular] + pmet_HMR_0330 [extracellular] -> lignocerate [cytosol]
   Genes: SLC27A3

2544. (No6) (HMR_0330No6)
   4.6296e-05 prot_P12104 [extracellular] + pmet_HMR_0330 [extracellular] -> lignocerate [cytosol]
   Genes: FABP2

2545. (No7) (HMR_0330No7)
   4.6296e-05 prot_P07148 [extracellular] + pmet_HMR_0330 [extracellular] -> lignocerate [cytosol]
   Genes: FABP1

2546. (No8) (HMR_0330No8)
   4.6296e-05 prot_O15540 [extracellular] + pmet_HMR_0330 [extracellular] -> lignocerate [cytosol]
   Genes: FABP7

2547. (No9) (HMR_0330No9)
   4.6296e-05 prot_Q01469 [extracellular] + pmet_HMR_0330 [extracellular] -> lignocerate [cytosol]
   Genes: FABP5

2548. (No10) (HMR_0330No10)
   4.6296e-05 prot_Q6P1M0 [extracellular] + pmet_HMR_0330 [extracellular] -> lignocerate [cytosol]
   Genes: SLC27A4

2549. (No11) (HMR_0330No11)
   4.6296e-05 prot_P51161 [extracellular] + pmet_HMR_0330 [extracellular] -> lignocerate [cytosol]
   Genes: FABP6

2550. (No12) (HMR_0330No12)
   4.6296e-05 prot_P15090 [extracellular] + pmet_HMR_0330 [extracellular] -> lignocerate [cytosol]
   Genes: FABP4

2551. (No13) (HMR_0330No13)
   4.6296e-05 prot_A6NFH5 [extracellular] + pmet_HMR_0330 [extracellular] -> lignocerate [cytosol]
   Genes: FABP12

2552. (No14) (HMR_0330No14)
   4.6296e-05 prot_Q0Z7S8 [extracellular] + pmet_HMR_0330 [extracellular] -> lignocerate [cytosol]
   Genes: FABP9

2553. (arm) (arm_HMR_0396)
   linoleate -> pmet_HMR_0396  (extracellular)
   Genes: SLC27A6 or FABP3 or SLC27A1 or CD36 or SLC27A3 or FABP2 or FABP1 or FABP7 or FABP5 or SLC27A4 or FABP6 or FABP4 or FABP12 or FABP9 or ENSG00000263163

2554. (No1) (HMR_0396No1)
   4.6296e-05 prot_Q9Y2P4 [extracellular] + pmet_HMR_0396 [extracellular] -> linoleate [cytosol]
   Genes: SLC27A6

2555. HMR_0399
   ATP [cytosol] + H2O [cytosol] + linoleate [cytosol] -> ADP [cytosol] + linoleate [extracellular] + Pi [cytosol]
   Genes: ABCA1

2556. Uptake of Linoleic Acid (No1) (LINOFATPtcNo1)
   ATP [cytosol] + CoA [cytosol] + linoleate [extracellular] + 4.6296e-05 prot_Q6P1M0 [extracellular] -> AMP [cytosol] + linoleoyl-CoA [cytosol] + PPi [cytosol]
   Genes: SLC27A4

2557. ATP-Binding Cassette (ABC) Tcdb:3.A.1.203.3 (r2502)
   ATP [cytosol] + H2O [cytosol] + linoleoyl-CoA [cytosol] -> ADP [cytosol] + H+ [cytosol] + linoleoyl-CoA [peroxisome] + Pi [cytosol]
   Genes: ABCD1

2558. (arm) (arm_HMR_3013)
   ATP + H2O + linoleoyl-CoA -> pmet_HMR_3013  (cytosol)
   Genes: IDH3G or PDZD4 or ABCD1 or SLC6A8 or PNCK or DUSP9 or SSR4 or SRPK3 or BCAP31 or PLXNB3 or L1CAM

2559. (No1) (HMR_3013No1)
   2.8058e-05 prot_P51553 [extracellular] + pmet_HMR_3013 [cytosol] -> ADP [cytosol] + linoleoyl-CoA [peroxisome] + Pi [cytosol]
   Genes: IDH3G

2560. (No2) (HMR_3013No2)
   2.8058e-05 prot_Q76G19 [extracellular] + pmet_HMR_3013 [cytosol] -> ADP [cytosol] + linoleoyl-CoA [peroxisome] + Pi [cytosol]
   Genes: PDZD4

2561. (No3) (HMR_3013No3)
   2.8058e-05 prot_P33897 [extracellular] + pmet_HMR_3013 [cytosol] -> ADP [cytosol] + linoleoyl-CoA [peroxisome] + Pi [cytosol]
   Genes: ABCD1

2562. (No4) (HMR_3013No4)
   2.8058e-05 prot_P48029 [extracellular] + pmet_HMR_3013 [cytosol] -> ADP [cytosol] + linoleoyl-CoA [peroxisome] + Pi [cytosol]
   Genes: SLC6A8

2563. (No5) (HMR_3013No5)
   2.8058e-05 prot_Q6P2M8 [extracellular] + pmet_HMR_3013 [cytosol] -> ADP [cytosol] + linoleoyl-CoA [peroxisome] + Pi [cytosol]
   Genes: PNCK

2564. (No6) (HMR_3013No6)
   1.0767e-06 prot_Q99956 [extracellular] + pmet_HMR_3013 [cytosol] -> ADP [cytosol] + linoleoyl-CoA [peroxisome] + Pi [cytosol]
   Genes: DUSP9

2565. (No7) (HMR_3013No7)
   2.8058e-05 prot_P51571 [extracellular] + pmet_HMR_3013 [cytosol] -> ADP [cytosol] + linoleoyl-CoA [peroxisome] + Pi [cytosol]
   Genes: SSR4

2566. (No8) (HMR_3013No8)
   1.7361 prot_Q9UPE1 [extracellular] + pmet_HMR_3013 [cytosol] -> ADP [cytosol] + linoleoyl-CoA [peroxisome] + Pi [cytosol]
   Genes: SRPK3

2567. (No9) (HMR_3013No9)
   2.8058e-05 prot_P51572 [extracellular] + pmet_HMR_3013 [cytosol] -> ADP [cytosol] + linoleoyl-CoA [peroxisome] + Pi [cytosol]
   Genes: BCAP31

2568. (No10) (HMR_3013No10)
   2.8058e-05 prot_Q9ULL4 [extracellular] + pmet_HMR_3013 [cytosol] -> ADP [cytosol] + linoleoyl-CoA [peroxisome] + Pi [cytosol]
   Genes: PLXNB3

2569. (No11) (HMR_3013No11)
   2.8058e-05 prot_P32004 [extracellular] + pmet_HMR_3013 [cytosol] -> ADP [cytosol] + linoleoyl-CoA [peroxisome] + Pi [cytosol]
   Genes: L1CAM

2570. ATP-Binding Cassette (ABC) Tcdb:3.A.1.211.1 (r1518), EC 1.3.3.6
   ATP [cytosol] + H2O [cytosol] + linoleate [cytosol] -> ADP [cytosol] + H+ [cytosol] + linoleate [extracellular] + Pi [cytosol]
   Genes: ABCA1

2571. (No2) (HMR_0396No2)
   4.6296e-05 prot_P05413 [extracellular] + pmet_HMR_0396 [extracellular] -> linoleate [cytosol]
   Genes: FABP3

2572. (No3) (HMR_0396No3)
   4.6296e-05 prot_Q6PCB7 [extracellular] + pmet_HMR_0396 [extracellular] -> linoleate [cytosol]
   Genes: SLC27A1

2573. (No4) (HMR_0396No4)
   4.6296e-05 prot_P16671 [extracellular] + pmet_HMR_0396 [extracellular] -> linoleate [cytosol]
   Genes: CD36

2574. (No5) (HMR_0396No5)
   4.6296e-05 prot_Q5K4L6 [extracellular] + pmet_HMR_0396 [extracellular] -> linoleate [cytosol]
   Genes: SLC27A3

2575. (No6) (HMR_0396No6)
   4.6296e-05 prot_P12104 [extracellular] + pmet_HMR_0396 [extracellular] -> linoleate [cytosol]
   Genes: FABP2

2576. (No7) (HMR_0396No7)
   4.6296e-05 prot_P07148 [extracellular] + pmet_HMR_0396 [extracellular] -> linoleate [cytosol]
   Genes: FABP1

2577. (No8) (HMR_0396No8)
   4.6296e-05 prot_O15540 [extracellular] + pmet_HMR_0396 [extracellular] -> linoleate [cytosol]
   Genes: FABP7

2578. (No9) (HMR_0396No9)
   4.6296e-05 prot_Q01469 [extracellular] + pmet_HMR_0396 [extracellular] -> linoleate [cytosol]
   Genes: FABP5

2579. (No10) (HMR_0396No10)
   4.6296e-05 prot_Q6P1M0 [extracellular] + pmet_HMR_0396 [extracellular] -> linoleate [cytosol]
   Genes: SLC27A4

2580. (No11) (HMR_0396No11)
   4.6296e-05 prot_P51161 [extracellular] + pmet_HMR_0396 [extracellular] -> linoleate [cytosol]
   Genes: FABP6

2581. (No12) (HMR_0396No12)
   4.6296e-05 prot_P15090 [extracellular] + pmet_HMR_0396 [extracellular] -> linoleate [cytosol]
   Genes: FABP4

2582. (No13) (HMR_0396No13)
   4.6296e-05 prot_A6NFH5 [extracellular] + pmet_HMR_0396 [extracellular] -> linoleate [cytosol]
   Genes: FABP12

2583. (No14) (HMR_0396No14)
   4.6296e-05 prot_Q0Z7S8 [extracellular] + pmet_HMR_0396 [extracellular] -> linoleate [cytosol]
   Genes: FABP9

2584. (arm) (arm_HMR_0348)
   linolenate -> pmet_HMR_0348  (extracellular)
   Genes: SLC27A6 or FABP3 or SLC27A1 or CD36 or SLC27A3 or FABP2 or FABP1 or FABP7 or FABP5 or SLC27A4 or FABP6 or FABP4 or FABP12 or FABP9 or ENSG00000263163

2585. (No1) (HMR_0348No1)
   4.6296e-05 prot_Q9Y2P4 [extracellular] + pmet_HMR_0348 [extracellular] -> linolenate [cytosol]
   Genes: SLC27A6

2586. HMR_0351
   ATP [cytosol] + H2O [cytosol] + linolenate [cytosol] -> ADP [cytosol] + linolenate [extracellular] + Pi [cytosol]
   Genes: ABCA1

2587. ATP-Binding Cassette (ABC) Tcdb:3.A.1.211.1 (r1521)
   ATP [cytosol] + H2O [cytosol] + linolenate [cytosol] -> ADP [cytosol] + H+ [cytosol] + linolenate [extracellular] + Pi [cytosol]
   Genes: ABCA1

2588. (No2) (HMR_0348No2)
   4.6296e-05 prot_P05413 [extracellular] + pmet_HMR_0348 [extracellular] -> linolenate [cytosol]
   Genes: FABP3

2589. (No3) (HMR_0348No3)
   4.6296e-05 prot_Q6PCB7 [extracellular] + pmet_HMR_0348 [extracellular] -> linolenate [cytosol]
   Genes: SLC27A1

2590. (No4) (HMR_0348No4)
   4.6296e-05 prot_P16671 [extracellular] + pmet_HMR_0348 [extracellular] -> linolenate [cytosol]
   Genes: CD36

2591. (No5) (HMR_0348No5)
   4.6296e-05 prot_Q5K4L6 [extracellular] + pmet_HMR_0348 [extracellular] -> linolenate [cytosol]
   Genes: SLC27A3

2592. (No6) (HMR_0348No6)
   4.6296e-05 prot_P12104 [extracellular] + pmet_HMR_0348 [extracellular] -> linolenate [cytosol]
   Genes: FABP2

2593. (No7) (HMR_0348No7)
   4.6296e-05 prot_P07148 [extracellular] + pmet_HMR_0348 [extracellular] -> linolenate [cytosol]
   Genes: FABP1

2594. (No8) (HMR_0348No8)
   4.6296e-05 prot_O15540 [extracellular] + pmet_HMR_0348 [extracellular] -> linolenate [cytosol]
   Genes: FABP7

2595. (No9) (HMR_0348No9)
   4.6296e-05 prot_Q01469 [extracellular] + pmet_HMR_0348 [extracellular] -> linolenate [cytosol]
   Genes: FABP5

2596. (No10) (HMR_0348No10)
   4.6296e-05 prot_Q6P1M0 [extracellular] + pmet_HMR_0348 [extracellular] -> linolenate [cytosol]
   Genes: SLC27A4

2597. (No11) (HMR_0348No11)
   4.6296e-05 prot_P51161 [extracellular] + pmet_HMR_0348 [extracellular] -> linolenate [cytosol]
   Genes: FABP6

2598. (No12) (HMR_0348No12)
   4.6296e-05 prot_P15090 [extracellular] + pmet_HMR_0348 [extracellular] -> linolenate [cytosol]
   Genes: FABP4

2599. (No13) (HMR_0348No13)
   4.6296e-05 prot_A6NFH5 [extracellular] + pmet_HMR_0348 [extracellular] -> linolenate [cytosol]
   Genes: FABP12

2600. (No14) (HMR_0348No14)
   4.6296e-05 prot_Q0Z7S8 [extracellular] + pmet_HMR_0348 [extracellular] -> linolenate [cytosol]
   Genes: FABP9

2601. (arm) (arm_HMR_0236)
   margaric acid -> pmet_HMR_0236  (extracellular)
   Genes: SLC27A6 or FABP3 or SLC27A1 or CD36 or SLC27A3 or FABP2 or FABP1 or FABP7 or FABP5 or SLC27A4 or FABP6 or FABP4 or FABP12 or FABP9 or ENSG00000263163

2602. (No1) (HMR_0236No1)
   4.6296e-05 prot_Q9Y2P4 [extracellular] + pmet_HMR_0236 [extracellular] -> margaric acid [cytosol]
   Genes: SLC27A6

2603. HMR 0239 (HMR_0239)
   ATP [cytosol] + H2O [cytosol] + margaric acid [cytosol] -> ADP [cytosol] + margaric acid [extracellular] + Pi [cytosol]
   Genes: ABCA1

2604. (No2) (HMR_0236No2)
   4.6296e-05 prot_P05413 [extracellular] + pmet_HMR_0236 [extracellular] -> margaric acid [cytosol]
   Genes: FABP3

2605. (No3) (HMR_0236No3)
   4.6296e-05 prot_Q6PCB7 [extracellular] + pmet_HMR_0236 [extracellular] -> margaric acid [cytosol]
   Genes: SLC27A1

2606. (No4) (HMR_0236No4)
   4.6296e-05 prot_P16671 [extracellular] + pmet_HMR_0236 [extracellular] -> margaric acid [cytosol]
   Genes: CD36

2607. (No5) (HMR_0236No5)
   4.6296e-05 prot_Q5K4L6 [extracellular] + pmet_HMR_0236 [extracellular] -> margaric acid [cytosol]
   Genes: SLC27A3

2608. (No6) (HMR_0236No6)
   4.6296e-05 prot_P12104 [extracellular] + pmet_HMR_0236 [extracellular] -> margaric acid [cytosol]
   Genes: FABP2

2609. (No7) (HMR_0236No7)
   4.6296e-05 prot_P07148 [extracellular] + pmet_HMR_0236 [extracellular] -> margaric acid [cytosol]
   Genes: FABP1

2610. (No8) (HMR_0236No8)
   4.6296e-05 prot_O15540 [extracellular] + pmet_HMR_0236 [extracellular] -> margaric acid [cytosol]
   Genes: FABP7

2611. (No9) (HMR_0236No9)
   4.6296e-05 prot_Q01469 [extracellular] + pmet_HMR_0236 [extracellular] -> margaric acid [cytosol]
   Genes: FABP5

2612. (No10) (HMR_0236No10)
   4.6296e-05 prot_Q6P1M0 [extracellular] + pmet_HMR_0236 [extracellular] -> margaric acid [cytosol]
   Genes: SLC27A4

2613. (No11) (HMR_0236No11)
   4.6296e-05 prot_P51161 [extracellular] + pmet_HMR_0236 [extracellular] -> margaric acid [cytosol]
   Genes: FABP6

2614. (No12) (HMR_0236No12)
   4.6296e-05 prot_P15090 [extracellular] + pmet_HMR_0236 [extracellular] -> margaric acid [cytosol]
   Genes: FABP4

2615. (No13) (HMR_0236No13)
   4.6296e-05 prot_A6NFH5 [extracellular] + pmet_HMR_0236 [extracellular] -> margaric acid [cytosol]
   Genes: FABP12

2616. (No14) (HMR_0236No14)
   4.6296e-05 prot_Q0Z7S8 [extracellular] + pmet_HMR_0236 [extracellular] -> margaric acid [cytosol]
   Genes: FABP9

2617. HMR 0019 (HMR_0019)
   cholesterol-ester pool [extracellular] -> cholesterol-ester pool [lysosome]
   Genes: SCARB1

2618. HMR 3597 (HMR_3597)
   cholesterol-ester pool [lysosome] -> cholesterol-ester pool [endoplasmic reticulum]

2619. HMR_3858
   D-lactate [extracellular] + H+ [extracellular] -> D-lactate [cytosol] + H+ [cytosol]
   Genes: SLC16A8 or SLC16A6 or SLC16A7 or SLC16A3 or SLC16A1 or SLC16A4 or SLC16A5 or ENSG00000281917

2620. HMR_8513
   D-lactate [cytosol] + H+ [cytosol] -> D-lactate [mitochondria] + H+ [mitochondria]
   Genes: SLC16A1 or ENSG00000281917

2621. (reversible) (HMR_8513_REV)
   D-lactate [mitochondria] + H+ [mitochondria] -> D-lactate [cytosol] + H+ [cytosol]
   Genes: SLC16A1 or ENSG00000281917

2622. HMR_4721
   Na+ [extracellular] + pantothenate [extracellular] -> Na+ [cytosol] + pantothenate [cytosol]
   Genes: SLC5A6

2623. HMR_4873
   NH3 [cytosol] -> NH3 [extracellular]
   Genes: RHAG

2624. HMR_4885
   H2O [cytosol] -> H2O [extracellular]
   Genes: AQP6 or SLC5A1 or AQP8 or AQP10 or AQP5 or AQP7 or AQP3 or AQP2 or AQP4 or AQP1 or AQP7B

2625. HMR_4896
   O2 [cytosol] -> O2 [extracellular]

2626. HMR_4910
   3 Na+ [extracellular] + Pi [extracellular] -> 3 Na+ [cytosol] + Pi [cytosol]
   Genes: SLC17A2 or SLC17A3 or SLC17A1 or SLC34A1 or SLC17A4 or SLC34A2

2627. HMR_4911
   3 Na+ [extracellular] + 2 Pi [extracellular] -> 3 Na+ [cytosol] + 2 Pi [cytosol]
   Genes: SLC20A1 or SLC20A2

2628. HMR_4912
   2 Na+ [extracellular] + Pi [extracellular] -> 2 Na+ [cytosol] + Pi [cytosol]
   Genes: SLC20A1 or SLC20A2 or SLC34A3

2629. HMR_4919
   CO2 [cytosol] -> CO2 [extracellular]

2630. HMR_4938
   3 Na+ [extracellular] + succinate [extracellular] -> 3 Na+ [cytosol] + succinate [cytosol]
   Genes: SLC13A3

2631. HMR_4996
   glucosamine [extracellular] -> glucosamine [cytosol]
   Genes: SLC2A1 or SLC2A2 or SLC2A4

2632. HMR_5021
   ascorbate [extracellular] + Na+ [extracellular] -> ascorbate [cytosol] + Na+ [cytosol]
   Genes: SLC23A2 or SLC23A1

2633. HMR_5237
   LDL remnant [extracellular] -> LDL remnant [lysosome]

2634. HMR_5246
   chylomicron remnant [extracellular] -> chylomicron remnant [lysosome]
   Genes: LDLR

2635. HMR_5303
   ATP [cytosol] -> ATP [extracellular]

2636. HMR_5328
   aspartate [extracellular] + Na+ [extracellular] -> aspartate [cytosol] + Na+ [cytosol]
   Genes: SLC1A3 or SLC1A6 or SLC1A1 or SLC1A2 or SLC25A20

2637. HMR_5413
   H+ [extracellular] + Pi [extracellular] -> H+ [cytosol] + Pi [cytosol]
   Genes: SLC20A1 or SLC20A2

2638. HMR_5430
   H+ [cytosol] + Na+ [extracellular] -> H+ [extracellular] + Na+ [cytosol]
   Genes: SLC9A3 or SLC9A1 or SLC9A2 or SLC9A5 or SLC9A4 or SLC9A9 or ENSG00000281861

2639. HMR_5433
   K+ [cytosol] -> K+ [extracellular]
   Genes: (ABCC8 and KCNJ8) or (ABCC9 and KCNJ8) or (ABCC8 and KCNJ11) or (ABCC9 and KCNJ11)

2640. HMR_5447
   aspartate [extracellular] + H+ [extracellular] + K+ [cytosol] + 3 Na+ [extracellular] -> aspartate [cytosol] + H+ [cytosol] + K+ [extracellular] + 3 Na+ [cytosol]
   Genes: SLC1A3 or SLC1A6 or SLC1A1 or SLC1A2 or SLC1A7

2641. HMR_5451
   2 Na+ [extracellular] + taurine [extracellular] -> 2 Na+ [cytosol] + taurine [cytosol]
   Genes: SLC6A6

2642. HMR_5994
   citrate [extracellular] + Na+ [extracellular] -> citrate [cytosol] + Na+ [cytosol]
   Genes: SLC13A2 or SLC13A5

2643. HMR_5996
   citrate [extracellular] + 3 Na+ [extracellular] -> citrate [cytosol] + 3 Na+ [cytosol]
   Genes: SLC7A6 or SLC13A3

2644. HMR_5997
   citrate [extracellular] + 4 Na+ [extracellular] -> citrate [cytosol] + 4 Na+ [cytosol]
   Genes: SLC13A5

2645. HMR_6057
   Na+ [extracellular] + Pi [extracellular] -> Na+ [cytosol] + Pi [cytosol]
   Genes: SLC17A1

2646. HMR_6275
   ascorbate [extracellular] + 2 Na+ [extracellular] -> ascorbate [cytosol] + 2 Na+ [cytosol]
   Genes: SLC23A2 or SLC23A1

2647. HMR_6369
   deoxyinosine [cytosol] -> deoxyinosine [extracellular]
   Genes: SLC29A1 or SLC29A2

2648. HMR_6406
   ATP [cytosol] + H2O [cytosol] + lipoic acid [extracellular] + 2 Na+ [extracellular] -> ADP [cytosol] + lipoic acid [cytosol] + 2 Na+ [cytosol] + Pi [cytosol]
   Genes: SLC5A6

2649. HMR_6439
   gamma-tocotrienol [extracellular] -> gamma-tocotrienol [cytosol]

2650. HMR_6440
   gamma-tocotrienol [cytosol] -> gamma-tocotrienol [endoplasmic reticulum]

2651. (reversible) (HMR_6440_REV)
   gamma-tocotrienol [endoplasmic reticulum] -> gamma-tocotrienol [cytosol]

2652. HMR_6628
   retinol [extracellular] -> retinol [cytosol]
   Genes: (RBP1 and STRA6 and RBP4) or (RBP2 and STRA6 and RBP4)

2653. HMR 6629 (HMR_6629)
   retinol [cytosol] -> retinol [endoplasmic reticulum]

2654. (reversible) (HMR_6629_REV)
   retinol [endoplasmic reticulum] -> retinol [cytosol]

2655. HMR_7109
   benzo[a]pyrene [extracellular] -> benzo[a]pyrene [cytosol]

2656. HMR_7111
   naphthalene [extracellular] -> naphthalene [cytosol]

2657. HMR_7113
   aflatoxin B1 [extracellular] -> aflatoxin B1 [cytosol]

2658. HMR_7115
   trichloroethene [extracellular] -> trichloroethene [cytosol]